M_xanthus_model_V3_hdca_ttdca (BondonMickael/M_xanthus-E_coli-Predation): Citrate cycle (TCA cycle)
Organism: an organism or community that the file does not name
12 reactions and 11 genes.
The model file names no subsystems; reactions are grouped by the subsystem or pathway that their identifiers have in BiGG, VMH, KEGG or MetaCyc, so a group may be only a fragment of its pathway.

reaction | equation | compartment | EC | gene rule | PMID
Pyruvate:carbon-dioxide ligase (ADP-forming) | ATP + H2CO3 + Pyruvate <-> ADP + H+ + Oxaloacetate + Phosphate | cytosol | 6.4.1.1 | MXAN_3881 | -
(S)-malate:NAD+ oxidoreductase | L-Malate + NAD <-> H+ + NADH + Oxaloacetate | cytosol | 1.1.1.299, 1.1.1.37 | MXAN_3538 | -
acetyl-CoA:oxaloacetate C-acetyltransferase (thioester-hydrolysing) [c] | Citrate + CoA + H+ <-> Acetyl-CoA + H2O + Oxaloacetate | cytosol | 2.3.3.1, 2.3.3.3, 4.1.3.7, 2.3.3.16 | MXAN_3519 | -
Succinate:CoA ligase (ADP-forming) | ATP + CoA + Succinate <-> ADP + Phosphate + Succinyl-CoA | cytosol | 6.2.1.5 | MXAN_3541 and MXAN_3542 | -
succinyl-CoA:enzyme N6-(dihydrolipoyl)lysine S-succinyltransferase | Dihydrolipoamide + Succinyl-CoA <-> CoA + S-Succinyldihydrolipoamide | cytosol | 2.3.1.61 | MXAN_6036 | -
3-Carboxy-1-hydroxypropyl-ThPP:lipoamde | 3-Carboxy-1-hydroxypropyl-ThPP + Lipoamide <-> S-Succinyldihydrolipoamide + TPP | cytosol | 1.2.4.2 | MXAN_6035 | -
2-Oxoglutarate:Thiamin diphosphate 2-oxidoreductase(decarboxylating | 2-Oxoglutarate + H+ + TPP <-> 3-Carboxy-1-hydroxypropyl-ThPP + CO2 | cytosol | 1.2.4.2 | MXAN_6035 | -
(S)-malate hydro-lyase (fumarate-forming) [c] | L-Malate <-> Fumarate + H2O | cytosol | 4.2.1.2 | MXAN_3162 or MXAN_6439 | -
Isocitrate:NADP+ oxidoreductase (decarboxylating) | Isocitrate + NADP <-> H+ + NADPH + Oxalosuccinate | cytosol | 1.1.1.42 | MXAN_3537 | -
oxalosuccinate carboxy-lyase (2-oxoglutarate-forming) [c] | H+ + Oxalosuccinate -> 2-Oxoglutarate + CO2 | cytosol | 4.1.1.-, 1.1.1.42 | MXAN_3537 | -
isocitrate hydro-lyase (cis-aconitate-forming) [c] | Isocitrate <-> cis-Aconitate + H2O | cytosol | 4.2.1.3 | MXAN_1363 | -
citrate hydro-lyase (cis-aconitate-forming) [c] | Citrate <-> cis-Aconitate + H2O | cytosol | 4.2.1.4, 4.2.1.3 | MXAN_1363 | -

Genes: MXAN_3537, MXAN_6035, MXAN_3881, MXAN_6036, MXAN_3538, MXAN_3541, MXAN_3542, MXAN_3162, MXAN_6439, MXAN_1363, MXAN_3519